One subsystem of P2_C2 (Mvgnu/glyclact), a genome-scale metabolic model of an organism or community that the file does not name: 13 reactions and 13 genes.
The model file names no subsystems; reactions are grouped by the subsystem or pathway that their identifiers have in BiGG, VMH, KEGG or MetaCyc, so a group may be only a fragment of its pathway.

- ATP + Alpha-D-Ribose 5-phosphate <-> AMP + H+ + 5-Phospho-alpha-D-ribose 1-diphosphate in the cytosol. Phosphoribosylpyrophosphate synthetase (EC 2.7.6.1), encoded by IIHBOHIA_00684. MetaNetX MNXR103215.
- ATP + 5-Phospho-alpha-D-ribose 1-diphosphate -> Diphosphate + 1-(5-Phosphoribosyl)-ATP in the cytosol. ATP phosphoribosyltransferase (EC 2.4.2.17), encoded by IIHBOHIA_02633. Rhea 18473, 18474; KEGG R01071; MetaNetX MNXR96132.
- H2O + 1-(5-Phosphoribosyl)-ATP -> H+ + Diphosphate + 1-(5-Phosphoribosyl)-AMP in the cytosol. Phosphoribosyl-ATP pyrophosphatase (EC 3.6.1.31), encoded by IIHBOHIA_02634. Rhea 22828, 22829; KEGG R04035; MetaNetX MNXR103155.
- H2O + 1-(5-Phosphoribosyl)-AMP -> 1-(5-Phosphoribosyl)-5-[(5-phosphoribosylamino)methylideneamino]imidazole-4-carboxamide in the cytosol. Phosphoribosyl-AMP cyclohydrolase (EC 3.5.4.19), encoded by IIHBOHIA_03911. Rhea 20049, 20050; KEGG R04037; MetaNetX MNXR103154.
- 1-(5-Phosphoribosyl)-5-[(5-phosphoribosylamino)methylideneamino]imidazole-4-carboxamide <-> 5-[(5-phospho-1-deoxyribulos-1-ylamino)methylideneamino]-1-(5-phosphoribosyl)imidazole-4-carboxamide in the cytosol. 1-(5-phosphoribosyl)-5-[(5-phosphoribosylamino)methylideneamino)imidazole-4-carboxamide isomerase (EC 5.3.1.16), encoded by IIHBOHIA_03665. Rhea 15469, 15470; KEGG R04640; MetaNetX MNXR103169.
- L-Glutamine + 5-[(5-phospho-1-deoxyribulos-1-ylamino)methylideneamino]-1-(5-phosphoribosyl)imidazole-4-carboxamide -> 5-Amino-1-(5-Phospho-D-ribosyl)imidazole-4-carboxamide + D-erythro-1-(Imidazol-4-yl)glycerol 3-phosphate + L-Glutamate + H+ in the cytosol. Imidazole-glycerol-3-phosphate synthase (EC 2.4.2.-, 4.1.3.-), encoded by IIHBOHIA_03666 and IIHBOHIA_03907. Rhea 24793, 24794; KEGG R04558; MetaNetX MNXR100811.
- D-erythro-1-(Imidazol-4-yl)glycerol 3-phosphate -> H2O + 3-(Imidazol-4-yl)-2-oxopropyl phosphate in the cytosol. Imidazoleglycerol-phosphate dehydratase (EC 4.2.1.19), encoded by IIHBOHIA_03668. Rhea 11040, 11041; KEGG R03457; MetaNetX MNXR100813.
- L-Glutamate + 3-(Imidazol-4-yl)-2-oxopropyl phosphate -> 2-Oxoglutarate + L-Histidinol phosphate in the cytosol. Histidinol-phosphate transaminase (EC 2.6.1.9), encoded by IIHBOHIA_00180 or IIHBOHIA_03669. Rhea 23744, 23745; KEGG R03243; MetaNetX MNXR95852.
- H2O + L-Histidinol phosphate -> L-Histidinol + Phosphate in the cytosol. Histidinol-phosphatase (EC 3.1.3.15), encoded by IIHBOHIA_00904 or IIHBOHIA_03668. Rhea 14465, 14466; KEGG R03013; MetaNetX MNXR100642.
- H2O + L-Histidinol + 2 NAD+ -> 3 H+ + L-Histidine + 2 NADH in the cytosol. Histidinol dehydrogenase (EC 1.1.1.23), encoded by IIHBOHIA_03674. Rhea 20641, 20642; KEGG R01158; MetaNetX MNXR100587.
- L-Histidine -> Ammonium + Urocanate in the cytosol. Histidase r (EC 4.3.1.3), no gene assigned. Rhea 21232, 21233; KEGG R01168; MetaNetX MNXR100639.
- H2O + Urocanate -> 4-Imidazolone-5-propanoate in the cytosol. Urocanase (EC 4.2.1.49), no gene assigned. Rhea 13101, 13102; KEGG R02914; MetaNetX MNXR105150.
- 4-Imidazolone-5-propanoate + H2O -> N-Formimidoyl-L-glutamate in the cytosol. Imidazolonepropionase (EC 3.5.2.7), encoded by IIHBOHIA_00103. Rhea 23660, 23661; KEGG R02288; MetaNetX MNXR100896.

Subsystem: Histidine metabolism